2-Acyl-sn-glycero-3-phosphoglycerol (N-C16:0) metabolism (SMP0694150)

Organism: Bartonella quintana
Category: Metabolite Pathway / Metabolic
Propagated by homology from SMP0653536

Description:
The metabolism of 1-Acyl-sn-glycero-3-phosphoethanolamine compounds represents a tightly coordinated sequence of biosynthetic and degradative processes that connect lipid metabolism with central carbon pathways such as glycolysis. The pathway typically begins with the formation of glycerol 3-phosphate, generated through the NADPH-dependent reduction of dihydroxyacetone phosphate (DHAP) by glycerol-3-phosphate dehydrogenase, linking the lipid pathway to glycolytic intermediates. This glycerol 3-phosphate then serves as a foundational scaffold for phospholipid biosynthesis. In the first acylation step, glycerol-3-phosphate acyltransferase transfers an acyl group from a corresponding acyl-CoA (such as lauroyl-, myristoyl-, or palmitoyl-CoA) to the sn-1 position, producing a lysophosphatidic acid (LysoPA) species. A second acyl chain, typically unsaturated, is added at the sn-2 position by 1-acylglycerol-3-phosphate O-acyltransferase, forming a fully acylated phosphatidic acid (PA). This PA is then activated by CDP-diglyceride synthetase using cytidine triphosphate (CTP) to yield CDP-diacylglycerol (CDP-DG), a key intermediate in the biosynthesis of phospholipids. Through the action of phosphatidylserine synthase, L-serine is incorporated to form phosphatidylserine (PS), which is subsequently decarboxylated by phosphatidylserine decarboxylase to produce phosphatidylethanolamine (PE). This PE can then undergo N-acylation of its ethanolamine headgroup, catalyzed by phospholipase A1, which transfers an additional acyl group (often saturated) from an acyl-CoA to form 1-Acyl-sn-glycero-3-phosphoethanolamine (N-acyl-PE). At this point, the N-acyl-PE molecule may function as a membrane-associated signaling or structural lipid. However, it can also be routed back into central metabolism. Glycerophosphoryl diester phosphodiesterase hydrolyzes the compound to yield 1-acyl-sn-glycerol 3-phosphate, ethanolamine, and a proton. The liberated ethanolamine is further catabolized by ethanolamine ammonia-lyase, which converts it into acetaldehyde and ammonia. Acetaldehyde is then oxidized by acetaldehyde dehydrogenase in the presence of NAD⁺ and Coenzyme A to form acetyl-CoA, a core metabolic intermediate that feeds directly into the TCA cycle or glycolysis via the acetyl-CoA.